A KEGG organism pathway
Organism: Chlamydia muridarum Nigg3 (Prokaryotes > Bacteria > Chlamydiota > Chlamydia)
Projected from a reference pathway through KEGG orthologs, so not all of it need apply to this organism.

Reaction sequence 1
(1) L-Glutamate <=> L-Glutamyl-tRNA(Glu). tRNA(Glu) + L-Glutamate + ATP <=> L-Glutamyl-tRNA(Glu) + Diphosphate + AMP (R05578, EC 6.1.1.17). Catalysed by glutamyl-tRNA synthetase: DNC_03695.
(2) L-Glutamyl-tRNA(Glu) <=> (S)-4-Amino-5-oxopentanoate. L-Glutamyl-tRNA(Glu) + NADPH + H+ <=> (S)-4-Amino-5-oxopentanoate + tRNA(Glu) + NADP+ (R04109, EC 1.2.1.70). Catalysed by glutamyl-tRNA reductase: DNC_00170.
(3) (S)-4-Amino-5-oxopentanoate <=> 5-Aminolevulinate. 5-Aminolevulinate <=> (S)-4-Amino-5-oxopentanoate (R02272, EC 5.4.3.8). Catalysed by glutamate-1-semialdehyde 2,1-aminomutase: DNC_02425.
(4) 5-Aminolevulinate <=> Porphobilinogen. 2 5-Aminolevulinate <=> Porphobilinogen + 2 H2O (R00036, EC 4.2.1.24). Catalysed by porphobilinogen synthase: DNC_00005.
(5) Porphobilinogen <=> Hydroxymethylbilane. 4 Porphobilinogen + H2O <=> Hydroxymethylbilane + 4 Ammonia (R00084, EC 2.5.1.61). Catalysed by hydroxymethylbilane synthase: DNC_02895.
(6) Hydroxymethylbilane <=> Uroporphyrinogen III. Hydroxymethylbilane <=> Uroporphyrinogen III + H2O (R03165, EC 4.2.1.75). Catalysed by uroporphyrinogen-III synthase: DNC_03625.
(7) Uroporphyrinogen III <=> Coproporphyrinogen III. Uroporphyrinogen III <=> Coproporphyrinogen III + 4 CO2 (R03197, EC 4.1.1.37). Catalysed by uroporphyrinogen decarboxylase: DNC_00655.
(8) Coproporphyrinogen III <=> Protoporphyrinogen IX. Coproporphyrinogen III + 2 S-Adenosyl-L-methionine <=> Protoporphyrinogen IX + 2 CO2 + 2 L-Methionine + 2 5'-Deoxyadenosine (R06895, EC 1.3.98.3). Catalysed by oxygen-independent coproporphyrinogen III oxidase: DNC_00650.
(9) Protoporphyrinogen IX <=> Protoporphyrin. Protoporphyrinogen IX + 3 Oxygen <=> Protoporphyrin + 3 Hydrogen peroxide (R03222, EC 1.3.3.4). Catalysed by protoporphyrinogen/coproporphyrinogen III oxidase: DNC_00645.
(10) Protoporphyrin <=> Heme. Protoporphyrin + Fe2+ <=> Heme + 2 H+ (R00310, EC 4.98.1.1). Catalysed by protoporphyrin/coproporphyrin ferrochelatase: DNC_03915.

Reaction sequence 2
(1) Phosphoenolpyruvate + D-Erythrose 4-phosphate <=> 2-Dehydro-3-deoxy-D-arabino-heptonate 7-phosphate. Phosphoenolpyruvate + D-Erythrose 4-phosphate + H2O <=> 2-Dehydro-3-deoxy-D-arabino-heptonate 7-phosphate + Orthophosphate (R01826, EC 2.5.1.54). Catalysed by 3-deoxy-7-phosphoheptulonate synthase: DNC_03350.
(2) 2-Dehydro-3-deoxy-D-arabino-heptonate 7-phosphate <=> 3-Dehydroquinate. 2-Dehydro-3-deoxy-D-arabino-heptonate 7-phosphate <=> 3-Dehydroquinate + Orthophosphate (R03083, EC 4.2.3.4). Catalysed by 3-dehydroquinate synthase: DNC_03285.
(3) 3-Dehydroquinate <=> 3-Dehydroshikimate. 3-Dehydroquinate <=> 3-Dehydroshikimate + H2O (R03084, EC 4.2.1.10). Catalysed by 3-dehydroquinate dehydratase / shikimate dehydrogenase: DNC_03290.
(4) 3-Dehydroshikimate <=> Shikimate. Shikimate + NADP+ <=> 3-Dehydroshikimate + NADPH + H+ (R02413, EC 1.1.1.25). Catalysed by 3-dehydroquinate dehydratase / shikimate dehydrogenase: DNC_03290.
(5) Shikimate <=> Shikimate 3-phosphate. ATP + Shikimate <=> ADP + Shikimate 3-phosphate (R02412, EC 2.7.1.71). Catalysed by shikimate kinase: DNC_03275.
(6) Shikimate 3-phosphate <=> 5-O-(1-Carboxyvinyl)-3-phosphoshikimate. Phosphoenolpyruvate + Shikimate 3-phosphate <=> Orthophosphate + 5-O-(1-Carboxyvinyl)-3-phosphoshikimate (R03460, EC 2.5.1.19). Catalysed by 3-phosphoshikimate 1-carboxyvinyltransferase: DNC_03270.
(7) 5-O-(1-Carboxyvinyl)-3-phosphoshikimate <=> Chorismate. 5-O-(1-Carboxyvinyl)-3-phosphoshikimate <=> Chorismate + Orthophosphate (R01714, EC 4.2.3.5). Catalysed by chorismate synthase: DNC_03280.

Reaction sequence 3 (genes listed for only part of it)
(1) GTP <=> 2,5-Diamino-6-(5-phospho-D-ribosylamino)pyrimidin-4(3H)-one. GTP + 4 H2O <=> Formate + 2,5-Diamino-6-(5-phospho-D-ribosylamino)pyrimidin-4(3H)-one + 2 Orthophosphate (R00425, EC 3.5.4.25). Catalysed by 3,4-dihydroxy 2-butanone 4-phosphate synthase / GTP cyclohydrolase II: DNC_00545.
(2) 2,5-Diamino-6-(5-phospho-D-ribosylamino)pyrimidin-4(3H)-one <=> 5-Amino-6-(5'-phosphoribosylamino)uracil. 2,5-Diamino-6-(5-phospho-D-ribosylamino)pyrimidin-4(3H)-one + H2O <=> 5-Amino-6-(5'-phosphoribosylamino)uracil + Ammonia (R03459, EC 3.5.4.26). Catalysed by diaminohydroxyphosphoribosylaminopyrimidine deaminase / 5-amino-6-(5-phosphoribosylamino)uracil reductase: DNC_00540.
(3) 5-Amino-6-(5'-phosphoribosylamino)uracil <=> 5-Amino-6-(5'-phospho-D-ribitylamino)uracil. 5-Amino-6-(5'-phospho-D-ribitylamino)uracil + NADP+ <=> 5-Amino-6-(5'-phosphoribosylamino)uracil + NADPH + H+ (R03458, EC 1.1.1.193). Catalysed by diaminohydroxyphosphoribosylaminopyrimidine deaminase / 5-amino-6-(5-phosphoribosylamino)uracil reductase: DNC_00540.
(4) 5-Amino-6-(5'-phospho-D-ribitylamino)uracil <=> 5-Amino-6-(1-D-ribitylamino)uracil. Reaction R07280. No gene is listed for this step.
(5) New starting compound: D-Ribulose 5-phosphate <=> L-3,4-Dihydroxybutan-2-one 4-phosphate. D-Ribulose 5-phosphate <=> L-3,4-Dihydroxybutan-2-one 4-phosphate + Formate (R07281, EC 4.1.99.12). Catalysed by 3,4-dihydroxy 2-butanone 4-phosphate synthase / GTP cyclohydrolase II: DNC_00545.
(6) 5-Amino-6-(1-D-ribitylamino)uracil + L-3,4-Dihydroxybutan-2-one 4-phosphate <=> 6,7-Dimethyl-8-(D-ribityl)lumazine. 5-Amino-6-(1-D-ribitylamino)uracil + L-3,4-Dihydroxybutan-2-one 4-phosphate <=> 6,7-Dimethyl-8-(D-ribityl)lumazine + 2 H2O + Orthophosphate (R04457, EC 2.5.1.78). Catalysed by 6,7-dimethyl-8-ribityllumazine synthase: DNC_00550.
(7) 6,7-Dimethyl-8-(D-ribityl)lumazine <=> Riboflavin. 2 6,7-Dimethyl-8-(D-ribityl)lumazine <=> Riboflavin + 5-Amino-6-(1-D-ribitylamino)uracil (R00066, EC 2.5.1.9). Catalysed by riboflavin synthase: DNC_03475.
(8) Riboflavin <=> FMN. ATP + Riboflavin <=> ADP + FMN (R00549, EC 2.7.1.26). Catalysed by riboflavin kinase / FMN adenylyltransferase: DNC_01835.
(9) FMN <=> FAD. ATP + FMN <=> Diphosphate + FAD (R00161, EC 2.7.7.2). Catalysed by riboflavin kinase / FMN adenylyltransferase: DNC_01835.

Reaction sequence 4 (genes listed for only part of it)
(1) D-Glyceraldehyde 3-phosphate + Pyruvate <=> 1-Deoxy-D-xylulose 5-phosphate. Pyruvate + D-Glyceraldehyde 3-phosphate <=> 1-Deoxy-D-xylulose 5-phosphate + CO2 (R05636, EC 2.2.1.7). Catalysed by 1-deoxy-D-xylulose-5-phosphate synthase: DNC_03085.
(2) 1-Deoxy-D-xylulose 5-phosphate <=> 2-C-Methyl-D-erythritol 4-phosphate. 2-C-Methyl-D-erythritol 4-phosphate + NADP+ <=> 1-Deoxy-D-xylulose 5-phosphate + NADPH + H+ (R05688, EC 1.1.1.267). Catalysed by 1-deoxy-D-xylulose-5-phosphate reductoisomerase: DNC_01730.
(3) 2-C-Methyl-D-erythritol 4-phosphate <=> 4-(Cytidine 5'-diphospho)-2-C-methyl-D-erythritol. 2-C-Methyl-D-erythritol 4-phosphate + CTP <=> 4-(Cytidine 5'-diphospho)-2-C-methyl-D-erythritol + Diphosphate (R05633, EC 2.7.7.60). Catalysed by 2-C-methyl-D-erythritol 4-phosphate cytidylyltransferase: DNC_03780.
(4) 4-(Cytidine 5'-diphospho)-2-C-methyl-D-erythritol <=> 2-Phospho-4-(cytidine 5'-diphospho)-2-C-methyl-D-erythritol. 4-(Cytidine 5'-diphospho)-2-C-methyl-D-erythritol + ATP <=> 2-Phospho-4-(cytidine 5'-diphospho)-2-C-methyl-D-erythritol + ADP (R05634, EC 2.7.1.148). Catalysed by 4-diphosphocytidyl-2-C-methyl-D-erythritol kinase: DNC_00960.
(5) 2-Phospho-4-(cytidine 5'-diphospho)-2-C-methyl-D-erythritol <=> 2-C-Methyl-D-erythritol 2,4-cyclodiphosphate. 2-Phospho-4-(cytidine 5'-diphospho)-2-C-methyl-D-erythritol <=> 2-C-Methyl-D-erythritol 2,4-cyclodiphosphate + CMP (R05637, EC 4.6.1.12). Catalysed by 2-C-methyl-D-erythritol 2,4-cyclodiphosphate synthase: DNC_03630.
(6) 2-C-Methyl-D-erythritol 2,4-cyclodiphosphate <=> 1-Hydroxy-2-methyl-2-butenyl 4-diphosphate. 2-C-Methyl-D-erythritol 2,4-cyclodiphosphate + 2 Reduced ferredoxin <=> 1-Hydroxy-2-methyl-2-butenyl 4-diphosphate + H2O + 2 Oxidized ferredoxin (R08689, EC 1.17.7.1). Catalysed by (E)-4-hydroxy-3-methylbut-2-enyl-diphosphate synthase: DNC_01645. Alternatively: 1-Hydroxy-2-methyl-2-butenyl 4-diphosphate + H2O + Oxidized flavodoxin <=> 2-C-Methyl-D-erythritol 2,4-cyclodiphosphate + Reduced flavodoxin (R10859, EC 1.17.7.3). Catalysed by (E)-4-hydroxy-3-methylbut-2-enyl-diphosphate synthase: DNC_01645.
(7) 1-Hydroxy-2-methyl-2-butenyl 4-diphosphate <=> Isopentenyl diphosphate. 1-Hydroxy-2-methyl-2-butenyl 4-diphosphate + 2 Reduced ferredoxin + 2 H+ <=> Isopentenyl diphosphate + 2 Oxidized ferredoxin + H2O (R05884, EC 1.17.7.4). Catalysed by 4-hydroxy-3-methylbut-2-en-1-yl diphosphate reductase: ispH (DNC_01255).
(8) Isopentenyl diphosphate <=> Dimethylallyl diphosphate. Reaction R01123. No gene is listed for this step.

Reaction sequence 5 (genes listed for only part of it)
(1) L-Aspartate <=> 4-Phospho-L-aspartate. ATP + L-Aspartate <=> ADP + 4-Phospho-L-aspartate (R00480, EC 2.7.2.4). Catalysed by aspartate kinase: DNC_03250.
(2) 4-Phospho-L-aspartate <=> L-Aspartate 4-semialdehyde. L-Aspartate 4-semialdehyde + Orthophosphate + NADP+ <=> 4-Phospho-L-aspartate + NADPH + H+ (R02291, EC 1.2.1.11). Catalysed by aspartate-semialdehyde dehydrogenase: DNC_03255.
(3) L-Aspartate 4-semialdehyde <=> (2S,4S)-4-Hydroxy-2,3,4,5-tetrahydrodipicolinate. L-Aspartate 4-semialdehyde + Pyruvate <=> (2S,4S)-4-Hydroxy-2,3,4,5-tetrahydrodipicolinate + H2O (R10147, EC 4.3.3.7). Catalysed by 4-hydroxy-tetrahydrodipicolinate synthase: DNC_03245.
(4) (2S,4S)-4-Hydroxy-2,3,4,5-tetrahydrodipicolinate <=> 2,3,4,5-Tetrahydrodipicolinate. 2,3,4,5-Tetrahydrodipicolinate + NAD+ + H2O <=> (2S,4S)-4-Hydroxy-2,3,4,5-tetrahydrodipicolinate + NADH + H+ (R04198, EC 1.17.1.8). Catalysed by 4-hydroxy-tetrahydrodipicolinate reductase: DNC_03260. Alternatively: 2,3,4,5-Tetrahydrodipicolinate + NADP+ + H2O <=> (2S,4S)-4-Hydroxy-2,3,4,5-tetrahydrodipicolinate + NADPH + H+ (R04199, EC 1.17.1.8). Catalysed by 4-hydroxy-tetrahydrodipicolinate reductase: DNC_03260.
(5) 2,3,4,5-Tetrahydrodipicolinate <=> LL-2,6-Diaminoheptanedioate. LL-2,6-Diaminoheptanedioate + 2-Oxoglutarate <=> 2,3,4,5-Tetrahydrodipicolinate + L-Glutamate + H2O (R07613, EC 2.6.1.83). Catalysed by LL-diaminopimelate aminotransferase: DNC_03400.
(6) LL-2,6-Diaminoheptanedioate <=> meso-2,6-Diaminoheptanedioate (R02735, EC 5.1.1.7). Catalysed by diaminopimelate epimerase: DNC_03610.
(7) meso-2,6-Diaminoheptanedioate <=> L-Lysine. Reaction R00451. No gene is listed for this step.

Reaction sequence 6 (genes listed for only part of it)
(1) D-Glucose 1-phosphate <=> ADP-glucose. ATP + D-Glucose 1-phosphate <=> Diphosphate + ADP-glucose (R00948, EC 2.7.7.27). Catalysed by glucose-1-phosphate adenylyltransferase: DNC_03935.
(2) ADP-glucose <=> Amylose. ADP-glucose + Amylose <=> ADP + Amylose (R02421, EC 2.4.1.21). Catalysed by starch synthase: DNC_00925.
(3) Amylose <=> Starch (R02110, EC 2.4.1.18). Catalysed by 1,4-alpha-glucan branching enzyme: DNC_01300.
(4) Starch <=> Maltodextrin. Starch + n H2O <=> (n+1) Maltodextrin (R11261, EC 3.2.1.68). Catalysed by isoamylase: DNC_01565.
(5) Maltodextrin <=> 1-alpha-D-[(1->4)-alpha-D-Glucosyl](n-1)-alpha-D-glucopyranoside. Reaction R01824. No gene is listed for this step.
(6) 1-alpha-D-[(1->4)-alpha-D-Glucosyl](n-1)-alpha-D-glucopyranoside <=> alpha,alpha-Trehalose. Reaction R11256. No gene is listed for this step.

Reaction sequence 7
(1) Dimethylallyl diphosphate + Isopentenyl diphosphate <=> Geranyl diphosphate. Dimethylallyl diphosphate + Isopentenyl diphosphate <=> Diphosphate + Geranyl diphosphate (R01658, EC 2.5.1.1). Catalysed by geranylgeranyl diphosphate synthase, type II: DNC_04670.
(2) Geranyl diphosphate + Isopentenyl diphosphate <=> trans,trans-Farnesyl diphosphate. Geranyl diphosphate + Isopentenyl diphosphate <=> Diphosphate + trans,trans-Farnesyl diphosphate (R02003, EC 2.5.1.10). Catalysed by geranylgeranyl diphosphate synthase, type II: DNC_04670.
(3) trans,trans-Farnesyl diphosphate + Isopentenyl diphosphate <=> Geranylgeranyl diphosphate. trans,trans-Farnesyl diphosphate + Isopentenyl diphosphate <=> Diphosphate + Geranylgeranyl diphosphate (R02061, EC 2.5.1.29). Catalysed by geranylgeranyl diphosphate synthase, type II: DNC_04670.

Further reactions
  trans-Anhydromevalonate 5-phosphate <=> Isopentenyl phosphate. trans-Anhydromevalonate 5-phosphate <=> Isopentenyl phosphate + CO2 (R12895, EC 4.1.1.126). Catalysed by flavin prenyltransferase: DNC_02485.
  Glycine <=> L-Serine. 5,10-Methylenetetrahydrofolate + Glycine + H2O <=> Tetrahydrofolate + L-Serine (R00945, EC 2.1.2.1). Catalysed by glycine hydroxymethyltransferase: DNC_03620.
  Glycine <=> Ammonia. Glycine + Tetrahydrofolate + NAD+ <=> 5,10-Methylenetetrahydrofolate + Ammonia + CO2 + NADH + H+ (R01221, EC 1.4.1.27). Catalysed by dihydrolipoyl dehydrogenase: DNC_04300; glycine cleavage system H protein: DNC_02810.
  Demethylmenaquinol <=> Menaquinol. Demethylmenaquinol + S-Adenosyl-L-methionine <=> Menaquinol + S-Adenosyl-L-homocysteine (R09736, EC 2.1.1.163). Catalysed by demethylmenaquinone methyltransferase / 2-methoxy-6-polyprenyl-1,4-benzoquinol methylase: DNC_03600.
  4-Hydroxybenzoate + all-trans-Polyprenyl diphosphate <=> 4-Hydroxy-3-polyprenylbenzoate. all-trans-Polyprenyl diphosphate + 4-Hydroxybenzoate <=> 4-Hydroxy-3-polyprenylbenzoate + Diphosphate (R05000, EC 2.5.1.39). Catalysed by 4-hydroxybenzoate polyprenyltransferase: ubiA (DNC_02480).
  4-Hydroxy-3-polyprenylbenzoate <=> 2-Polyprenylphenol. 2-Polyprenylphenol + CO2 <=> 4-Hydroxy-3-polyprenylbenzoate (R04985, EC 4.1.1.98). Catalysed by flavin prenyltransferase: DNC_02485.
  2-Methoxy-6-all-trans-polyprenyl-1,4-benzoquinol <=> 5-Methoxy-2-methyl-3-(all-trans-polyprenyl)benzene-1,4-diol. S-Adenosyl-L-methionine + 2-Methoxy-6-all-trans-polyprenyl-1,4-benzoquinol <=> S-Adenosyl-L-homocysteine + 5-Methoxy-2-methyl-3-(all-trans-polyprenyl)benzene-1,4-diol (R09737, EC 2.1.1.201). Catalysed by demethylmenaquinone methyltransferase / 2-methoxy-6-polyprenyl-1,4-benzoquinol methylase: DNC_03600.
  D-Mannose 6-phosphate <=> D-Mannose 1-phosphate (R01818, EC 5.4.2.8). Catalysed by phosphomannomutase: DNC_02875.
  Anthraniloyl-CoA <=> 2-Methylquinolin-4-ol. Anthraniloyl-CoA + 2 Malonyl-CoA <=> 2-Methylquinolin-4-ol + 3 CO2 + 3 CoA (R12049, EC 2.3.1.-). Catalysed by acyl carrier protein: DNC_02575.
  (S)-Malate <=> Oxaloacetate. (S)-Malate + NAD+ <=> Oxaloacetate + NADH + H+ (R00342, EC 1.1.1.37). Catalysed by malate dehydrogenase: DNC_03320.
  Phenylpyruvate <=> L-Phenylalanine. L-Phenylalanine + 2-Oxoglutarate <=> Phenylpyruvate + L-Glutamate (R00694, EC 2.6.1.1). Catalysed by aspartate aminotransferase: DNC_00030.
  trans,trans-Farnesyl diphosphate <=> di-trans,poly-cis-Undecaprenyl diphosphate. trans,trans-Farnesyl diphosphate + 8 Isopentenyl diphosphate <=> di-trans,poly-cis-Undecaprenyl diphosphate + 8 Diphosphate (R06447, EC 2.5.1.31). Catalysed by undecaprenyl diphosphate synthase: DNC_03720.
  Acyl-carrier protein + Malonyl-CoA <=> Malonyl-[acyl-carrier protein]. Malonyl-CoA + Acyl-carrier protein <=> CoA + Malonyl-[acyl-carrier protein] (R01626, EC 2.3.1.39). Catalysed by [acyl-carrier-protein] S-malonyltransferase: DNC_02585.
  Acetyl-CoA <=> Malonyl-CoA. ATP + Acetyl-CoA + HCO3- <=> ADP + Orthophosphate + Malonyl-CoA (R00742, EC 6.4.1.2). Catalysed by acetyl-CoA carboxylase, biotin carboxylase subunit: DNC_01990; acetyl-CoA carboxylase carboxyl transferase subunit alpha: DNC_02720; acetyl-CoA carboxylase carboxyl transferase subunit beta: DNC_02865; acetyl-CoA carboxylase biotin carboxyl carrier protein: DNC_01985.
  Malonyl-CoA <=> Dodecanoyl-[acyl-carrier protein]. Malonyl-CoA + Acetyl-CoA <=> Dodecanoyl-[acyl-carrier protein] (R11671). Catalysed by 3-oxoacyl-[acyl-carrier protein] reductase: DNC_02580; enoyl-[acyl-carrier protein] reductase I: DNC_01890; [acyl-carrier-protein] S-malonyltransferase: DNC_02585.
  L-Aspartate <=> Oxaloacetate. L-Aspartate + 2-Oxoglutarate <=> Oxaloacetate + L-Glutamate (R00355, EC 2.6.1.1). Catalysed by aspartate aminotransferase: DNC_00030.
  Pyruvate <=> Phosphoenolpyruvate. ATP + Pyruvate <=> ADP + Phosphoenolpyruvate (R00200, EC 2.7.1.40). Catalysed by pyruvate kinase: DNC_03090.
  Pyruvate <=> Acetyl-CoA. Pyruvate + CoA + NAD+ <=> Acetyl-CoA + CO2 + NADH + H+ (R00209, EC 1.2.1.104). Catalysed by pyruvate dehydrogenase E1 component subunit alpha: DNC_02620; pyruvate dehydrogenase E1 component subunit beta: DNC_02625; dihydrolipoyl dehydrogenase: DNC_04300; pyruvate dehydrogenase E2 component (dihydrolipoyllysine-residue acetyltransferase): DNC_02630.
  Oxaloacetate <=> Phosphoenolpyruvate. GTP + Oxaloacetate <=> GDP + Phosphoenolpyruvate + CO2 (R00431, EC 4.1.1.32). Catalysed by phosphoenolpyruvate carboxykinase (GTP): DNC_00440.
  Oxaloacetate <=> Phosphoenolpyruvate. ITP + Oxaloacetate <=> IDP + Phosphoenolpyruvate + CO2 (R00726, EC 4.1.1.32). Catalysed by phosphoenolpyruvate carboxykinase (GTP): DNC_00440.
  4-Coumarate <=> 4-Hydroxystyrene. 4-Coumarate <=> 4-Hydroxystyrene + CO2 (R02952, EC 4.1.1.102). Catalysed by flavin prenyltransferase: DNC_02485.
  L-Tyrosine <=> 3-(4-Hydroxyphenyl)pyruvate. L-Tyrosine + 2-Oxoglutarate <=> 3-(4-Hydroxyphenyl)pyruvate + L-Glutamate (R00734, EC 2.6.1.1). Catalysed by aspartate aminotransferase: DNC_00030.
  Dimethylallyl diphosphate <=> tRNA containing 6-isopentenyladenosine. Dimethylallyl diphosphate + tRNA adenine <=> Diphosphate + tRNA containing 6-isopentenyladenosine (R01122, EC 2.5.1.75). Catalysed by tRNA dimethylallyltransferase: DNC_00775.
  Dimethylallyl diphosphate <=> 1-Hydroxy-2-methyl-2-butenyl 4-diphosphate. Dimethylallyl diphosphate + 2 Oxidized ferredoxin + H2O <=> 1-Hydroxy-2-methyl-2-butenyl 4-diphosphate + 2 Reduced ferredoxin + 2 H+ (R08210, EC 1.17.7.4). Catalysed by 4-hydroxy-3-methylbut-2-en-1-yl diphosphate reductase: ispH.
  3-[(1-Carboxyvinyl)oxy]benzoate <=> 6-Amino-6-deoxyfutalosine. S-Adenosyl-L-methionine + 3-[(1-Carboxyvinyl)oxy]benzoate + H2O <=> 6-Amino-6-deoxyfutalosine + L-Methionine + HCO3- (R10667, EC 2.5.1.120). Catalysed by aminodeoxyfutalosine synthase: DNC_03590.
  Dehypoxanthine futalosine <=> Cyclic dehypoxanthine futalosine. Dehypoxanthine futalosine + S-Adenosyl-L-methionine <=> Cyclic dehypoxanthine futalosine + 5'-Deoxyadenosine + L-Methionine (R08588, EC 1.21.98.1). Catalysed by cyclic dehypoxanthinyl futalosine synthase: DNC_00780.
  L-Valine <=> 3-Methyl-2-oxobutanoic acid. L-Valine + H2O + NAD+ <=> 3-Methyl-2-oxobutanoic acid + Ammonia + NADH + H+ (R01434, EC 1.4.1.9). Catalysed by leucine dehydrogenase: DNC_00810.
  L-Isoleucine <=> (S)-3-Methyl-2-oxopentanoic acid. L-Isoleucine + NAD+ + H2O <=> (S)-3-Methyl-2-oxopentanoic acid + Ammonia + NADH + H+ (R02196, EC 1.4.1.9). Catalysed by leucine dehydrogenase: DNC_00810.
  2-Oxoglutarate <=> Succinyl-CoA. 2-Oxoglutarate + CoA + NAD+ <=> Succinyl-CoA + CO2 + NADH + H+ (R08549, EC 1.2.1.105). Catalysed by 2-oxoglutarate dehydrogenase E1 component: DNC_01630; dihydrolipoyl dehydrogenase: DNC_04300; 2-oxoglutarate dehydrogenase E2 component (dihydrolipoamide succinyltransferase): DNC_01635, DNC_03450.
  Uroporphyrinogen I <=> Coproporphyrinogen I. Uroporphyrinogen I <=> Coproporphyrinogen I + 4 CO2 (R04972, EC 4.1.1.37). Catalysed by uroporphyrinogen decarboxylase: DNC_00655.
  Coproporphyrinogen III <=> Coproporphyrin III. Coproporphyrinogen III + 3 Oxygen <=> Coproporphyrin III + 3 Hydrogen peroxide (R04178, EC 1.3.3.15). Catalysed by protoporphyrinogen/coproporphyrinogen III oxidase: DNC_00645.
  3-Phospho-D-glycerate <=> 3-Phospho-D-glyceroyl phosphate. ATP + 3-Phospho-D-glycerate <=> ADP + 3-Phospho-D-glyceroyl phosphate (R01512, EC 2.7.2.3). Catalysed by phosphoglycerate kinase: pgk (DNC_00345).
  2-Phospho-D-glycerate <=> Phosphoenolpyruvate. 2-Phospho-D-glycerate <=> Phosphoenolpyruvate + H2O (R00658, EC 4.2.1.11). Catalysed by enolase 1/2/3: eno (DNC_04450).
  2-Phospho-D-glycerate <=> 3-Phospho-D-glycerate (R01518, EC 5.4.2.11). Catalysed by 2,3-bisphosphoglycerate-dependent phosphoglycerate mutase: DNC_00500.
  CDP-diacylglycerol <=> Phosphatidylserine. CDP-diacylglycerol + L-Serine <=> CMP + Phosphatidylserine (R01800, EC 2.7.8.8). Catalysed by CDP-diacylglycerol---serine O-phosphatidyltransferase: DNC_01075.
  Phosphatidylserine <=> Phosphatidylethanolamine. Phosphatidylserine <=> Phosphatidylethanolamine + CO2 (R02055, EC 4.1.1.65). Catalysed by phosphatidylserine decarboxylase: DNC_00380.
  Phosphatidate <=> CDP-diacylglycerol. CTP + Phosphatidate <=> Diphosphate + CDP-diacylglycerol (R01799, EC 2.7.7.41). Catalysed by phosphatidate cytidylyltransferase: DNC_03725.
  Phosphatidate <=> 1-Acyl-sn-glycerol 3-phosphate. Phosphatidate + CoA <=> 1-Acyl-sn-glycerol 3-phosphate + Acyl-CoA (R02241, EC 2.3.1.51). Catalysed by 1-acyl-sn-glycerol-3-phosphate acyltransferase: DNC_00820, DNC_03735.
  ADP <=> ATP. ATP + NDP <=> ADP + Nucleoside triphosphate (R00331, EC 2.7.4.6). Catalysed by nucleoside-diphosphate kinase: DNC_04000.
  sn-Glycerol 3-phosphate <=> Glycerone phosphate. sn-Glycerol 3-phosphate + NAD+ <=> Glycerone phosphate + NADH + H+ (R00842, EC 1.1.1.94). Catalysed by glycerol-3-phosphate dehydrogenase (NAD(P)+): DNC_00460.
  sn-Glycerol 3-phosphate <=> Glycerone phosphate. sn-Glycerol 3-phosphate + NADP+ <=> Glycerone phosphate + NADPH + H+ (R00844, EC 1.1.1.94). Catalysed by glycerol-3-phosphate dehydrogenase (NAD(P)+): DNC_00460.
  D-Ribulose 5-phosphate <=> D-Xylulose 5-phosphate (R01529, EC 5.1.3.1). Catalysed by ribulose-phosphate 3-epimerase: DNC_01975.
  2-Polyprenyl-6-methoxy-1,4-benzoquinone <=> 2-Polyprenyl-3-methyl-6-methoxy-1,4-benzoquinone. 2-Polyprenyl-6-methoxy-1,4-benzoquinone + S-Adenosyl-L-methionine <=> 2-Polyprenyl-3-methyl-6-methoxy-1,4-benzoquinone + S-Adenosyl-L-homocysteine (R08774). Catalysed by demethylmenaquinone methyltransferase / 2-methoxy-6-polyprenyl-1,4-benzoquinol methylase: DNC_03600.
  D-Fructose 6-phosphate <=> D-Fructose 1,6-bisphosphate. ATP + D-Fructose 6-phosphate <=> ADP + D-Fructose 1,6-bisphosphate (R00756, EC 2.7.1.11). Catalysed by 6-phosphofructokinase 1: DNC_02390.
  D-Fructose 1,6-bisphosphate <=> Glycerone phosphate + D-Glyceraldehyde 3-phosphate (R01068, EC 4.1.2.13). Catalysed by fructose-bisphosphate aldolase, class I: DNC_02455.
  D-Glyceraldehyde 3-phosphate <=> Glycerone phosphate (R01015, EC 5.3.1.1). Catalysed by triosephosphate isomerase (TIM): DNC_03065.
  D-Glyceraldehyde 3-phosphate <=> 3-Phospho-D-glyceroyl phosphate. D-Glyceraldehyde 3-phosphate + Orthophosphate + NAD+ <=> 3-Phospho-D-glyceroyl phosphate + NADH + H+ (R01061, EC 1.2.1.12). Catalysed by glyceraldehyde 3-phosphate dehydrogenase (phosphorylating): DNC_04030.
  D-Glyceraldehyde 3-phosphate + D-Fructose 6-phosphate <=> D-Erythrose 4-phosphate + D-Xylulose 5-phosphate. D-Fructose 6-phosphate + D-Glyceraldehyde 3-phosphate <=> D-Erythrose 4-phosphate + D-Xylulose 5-phosphate (R01067, EC 2.2.1.1). Catalysed by transketolase: DNC_00690.
  D-Glyceraldehyde 3-phosphate + Sedoheptulose 7-phosphate <=> D-Xylulose 5-phosphate + D-Ribose 5-phosphate. Sedoheptulose 7-phosphate + D-Glyceraldehyde 3-phosphate <=> D-Ribose 5-phosphate + D-Xylulose 5-phosphate (R01641, EC 2.2.1.1). Catalysed by transketolase: DNC_00690.
  D-Ribose 5-phosphate <=> D-Ribulose 5-phosphate (R01056, EC 5.3.1.6). Catalysed by ribose 5-phosphate isomerase A: DNC_02440.
  D-Glyceraldehyde 3-phosphate + Sedoheptulose 7-phosphate <=> D-Erythrose 4-phosphate + D-Fructose 6-phosphate. Sedoheptulose 7-phosphate + D-Glyceraldehyde 3-phosphate <=> D-Erythrose 4-phosphate + D-Fructose 6-phosphate (R08575, EC 2.2.1.2). Catalysed by transaldolase: DNC_02970.
  D-Fructose 6-phosphate <=> D-Fructose 1,6-bisphosphate. Diphosphate + D-Fructose 6-phosphate <=> Orthophosphate + D-Fructose 1,6-bisphosphate (R00764, EC 2.7.1.90). Catalysed by diphosphate-dependent phosphofructokinase: DNC_02400.
  2-Oxoadipate <=> Glutaryl-CoA. 2-Oxoadipate + CoA + NAD+ <=> Glutaryl-CoA + CO2 + NADH + H+ (R01933, EC 1.2.1.-). Catalysed by dihydrolipoyl dehydrogenase: DNC_04300; 2-oxoglutarate dehydrogenase E2 component (dihydrolipoamide succinyltransferase): DNC_01635, DNC_03450.
  L-Arginine <=> Agmatine. L-Arginine <=> Agmatine + CO2 (R00566, EC 4.1.1.19). Catalysed by arginine decarboxylase: DNC_03305.
  (S)-Malate <=> Fumarate. (S)-Malate <=> Fumarate + H2O (R01082, EC 4.2.1.2). Catalysed by fumarate hydratase, class II: DNC_01230.
  alpha-D-Glucose 6-phosphate <=> beta-D-Glucose 6-phosphate (R02739, EC 5.3.1.9). Catalysed by glucose-6-phosphate isomerase: DNC_03330.
  beta-D-Glucose 6-phosphate <=> D-Glucono-1,5-lactone 6-phosphate. beta-D-Glucose 6-phosphate + NADP+ <=> D-Glucono-1,5-lactone 6-phosphate + NADPH + H+ (R02736, EC 1.1.1.363, 1.1.1.49). Catalysed by glucose-6-phosphate 1-dehydrogenase: DNC_02290.
  D-Glucono-1,5-lactone 6-phosphate <=> 6-Phospho-D-gluconate. D-Glucono-1,5-lactone 6-phosphate + H2O <=> 6-Phospho-D-gluconate (R02035, EC 3.1.1.31). Catalysed by 6-phosphogluconolactonase: DNC_02295.
  6-Phospho-D-gluconate <=> D-Ribulose 5-phosphate. 6-Phospho-D-gluconate + NADP+ <=> D-Ribulose 5-phosphate + CO2 + NADPH + H+ (R01528, EC 1.1.1.44). Catalysed by 6-phosphogluconate dehydrogenase: DNC_01680.
  6-Phospho-D-gluconate <=> D-Ribulose 5-phosphate. 6-Phospho-D-gluconate + NAD+ <=> D-Ribulose 5-phosphate + CO2 + NADH + H+ (R10221, EC 1.1.1.343). Catalysed by 6-phosphogluconate dehydrogenase: DNC_01680.
  beta-D-Glucose 6-phosphate <=> D-Glucono-1,5-lactone 6-phosphate. beta-D-Glucose 6-phosphate + NAD+ <=> D-Glucono-1,5-lactone 6-phosphate + NADH + H+ (R10907, EC 1.1.1.363). Catalysed by glucose-6-phosphate 1-dehydrogenase: DNC_02290.
  alpha-D-Glucose 6-phosphate <=> beta-D-Fructose 6-phosphate (R02740, EC 5.3.1.9). Catalysed by glucose-6-phosphate isomerase: DNC_03330.
  alpha-D-Glucose 6-phosphate <=> D-Fructose 6-phosphate (R13199, EC 5.3.1.9). Catalysed by glucose-6-phosphate isomerase: DNC_03330.
  D-Glucose 6-phosphate <=> D-Fructose 6-phosphate (R00771, EC 5.3.1.9). Catalysed by glucose-6-phosphate isomerase: DNC_03330.
  Starch <=> D-Glucose 1-phosphate. Starch + Orthophosphate <=> Amylose + D-Glucose 1-phosphate (R02111, EC 2.4.1.1). Catalysed by glycogen phosphorylase: DNC_02635; 4-alpha-glucanotransferase: DNC_01805.
  Succinate <=> Succinyl-CoA. ATP + Succinate + CoA <=> ADP + Orthophosphate + Succinyl-CoA (R00405, EC 6.2.1.5). Catalysed by succinyl-CoA synthetase alpha subunit: DNC_01055; succinyl-CoA synthetase beta subunit: DNC_01050.
  Succinate <=> Fumarate. Quinone + Succinate <=> Hydroquinone + Fumarate (R02164, EC 1.3.5.1). Catalysed by succinate dehydrogenase flavoprotein subunit: DNC_04475; succinate dehydrogenase iron-sulfur subunit: sdhB (DNC_04470); succinate dehydrogenase cytochrome b subunit: DNC_04480.
  Fe-coproporphyrin III <=> Coproporphyrin III. Fe-coproporphyrin III + 2 H+ <=> Coproporphyrin III + Fe2+ (R11329, EC 4.99.1.9). Catalysed by protoporphyrin/coproporphyrin ferrochelatase: DNC_03915.
  Aminofructose 6-phosphate <=> Iminoerythrose 4-phosphate. Aminofructose 6-phosphate + D-Ribose 5-phosphate <=> Iminoerythrose 4-phosphate + Sedoheptulose 7-phosphate (R06590, EC 2.2.1.1). Catalysed by transketolase: DNC_00690.
  AMP <=> ADP. ATP + AMP <=> 2 ADP (R00127, EC 2.7.4.3). Catalysed by adenylate kinase: DNC_02010.
  IMP <=> Xanthosine 5'-phosphate. IMP + NAD+ + H2O <=> Xanthosine 5'-phosphate + NADH + H+ (R01130, EC 1.1.1.205). Catalysed by IMP dehydrogenase: DNC_02210.
  Xanthosine 5'-phosphate <=> Xanthosine. Xanthosine 5'-phosphate + H2O <=> Xanthosine + Orthophosphate (R02719, EC 3.1.3.5). Catalysed by 5'/3'-nucleotidase: DNC_02475.
  L-Leucine <=> 4-Methyl-2-oxopentanoate. L-Leucine + H2O + NAD+ <=> 4-Methyl-2-oxopentanoate + Ammonia + NADH + H+ (R01088, EC 1.4.1.9). Catalysed by leucine dehydrogenase: DNC_00810.
  Apo-[acyl-carrier protein] <=> Acyl-carrier protein. CoA + Apo-[acyl-carrier protein] <=> Adenosine 3',5'-bisphosphate + Acyl-carrier protein (R01625, EC 2.7.8.7). Catalysed by holo-[acyl-carrier protein] synthase: DNC_01870.
  2-Octaprenyl-6-methoxy-1,4-benzoquinone <=> 2-Octaprenyl-3-methyl-6-methoxy-1,4-benzoquinone. 2-Octaprenyl-6-methoxy-1,4-benzoquinone + S-Adenosyl-L-methionine <=> 2-Octaprenyl-3-methyl-6-methoxy-1,4-benzoquinone + S-Adenosyl-L-homocysteine (R04990). Catalysed by demethylmenaquinone methyltransferase / 2-methoxy-6-polyprenyl-1,4-benzoquinol methylase: DNC_03600.
  (S)-3-Methyl-2-oxopentanoic acid + Enzyme N6-(lipoyl)lysine <=> [Dihydrolipoyllysine-residue (2-methylpropanoyl)transferase] S-(2-methylbutanoyl)dihydrolipoyllysine + CO2 (R04225, EC 1.2.4.4). Catalysed by 2-oxoisovalerate dehydrogenase E1 component: DNC_03135.
  Enzyme N6-(dihydrolipoyl)lysine + NAD+ <=> Enzyme N6-(lipoyl)lysine + NADH + H+ (R07618, EC 1.8.1.4). Catalysed by dihydrolipoyl dehydrogenase: DNC_04300.

Other genes on the map
  DNC_00995: glycerol-3-phosphate acyltransferase [K03621; EC 2.3.1.274]

Name of this pathway: Biosynthesis of secondary metabolites - Chlamydia muridarum Nigg3
KEGG pathway cmx01110
Class: Pathway map

Modules complete in this genome
  Shikimate pathway, phosphoenolpyruvate + erythrose-4P => chorismate (M00022)
  Heme biosynthesis, plants and bacteria, glutamate => heme (M00121)

Related pathways
  Glycolysis / Gluconeogenesis; Citrate cycle (TCA cycle); Pentose phosphate pathway; Ubiquinone and other terpenoid-quinone biosynthesis; Purine metabolism; Alanine, aspartate and glutamate metabolism; Glycine, serine and threonine metabolism; Monobactam biosynthesis; Cysteine and methionine metabolism; Valine, leucine and isoleucine degradation; Valine, leucine and isoleucine biosynthesis; Lysine biosynthesis; Phenylalanine, tyrosine and tryptophan biosynthesis; Starch and sucrose metabolism; Glycerophospholipid metabolism; Glyoxylate and dicarboxylate metabolism; Riboflavin metabolism; Pantothenate and CoA biosynthesis; Porphyrin metabolism; Terpenoid backbone biosynthesis
